Pathway: Metabolic pathways - Brachyistius frenatus (kelp perch) (part 12 of 12)
KEGG pathway bfre01100
Organism: Brachyistius frenatus (kelp perch) (Eukaryotes > Animals > Fishes > other Teleostei)
Projected from a reference pathway through KEGG orthologs, so not all of it need apply to this organism.

Further reactions:
- 5-Hydroxyindoleacetaldehyde <=> 5-Hydroxyindoleacetate. 5-Hydroxyindoleacetaldehyde + Oxygen + H2O <=> 5-Hydroxyindoleacetate + Hydrogen peroxide (R04904, EC 1.2.3.1). Catalysed by aldehyde oxidase: aox6.
- 5-Hydroxykynurenamine <=> 4,6-Dihydroxyquinoline. 5-Hydroxykynurenamine + H2O + Oxygen <=> 4,6-Dihydroxyquinoline + Ammonia + Hydrogen peroxide + H2O (R04908, EC 1.4.3.4). Catalysed by monoamine oxidase: 138624710, maoa.
- 5-Hydroxykynurenamine <=> 5-Hydroxykynurenine. 5-Hydroxykynurenamine + CO2 <=> 5-Hydroxykynurenine (R04909, EC 4.1.1.28). Catalysed by aromatic-L-amino-acid/L-tryptophan decarboxylase: ddc.
- Se-Methyl-L-selenocysteine <=> Methaneselenol. Se-Methyl-L-selenocysteine + H2O <=> Pyruvate + Ammonia + Methaneselenol (R09366, EC 4.4.1.1, 4.4.1.13). Catalysed by kynurenine---oxoglutarate transaminase / cysteine-S-conjugate beta-lyase / glutamine---phenylpyruvate transaminase: 138624091; cystathionine gamma-lyase: 138618746.
- L-Selenocystathionine <=> Selenohomocysteine. L-Selenocystathionine + H2O <=> Selenohomocysteine + Ammonia + Pyruvate (R04941, EC 4.4.1.13). Catalysed by kynurenine---oxoglutarate transaminase / cysteine-S-conjugate beta-lyase / glutamine---phenylpyruvate transaminase: 138624091.
- Selenohomocysteine <=> L-Selenomethionine. Selenohomocysteine + 5-Methyltetrahydropteroyltri-L-glutamate <=> L-Selenomethionine + Tetrahydropteroyltri-L-glutamate (R09365, EC 2.1.1.13). Catalysed by 5-methyltetrahydrofolate--homocysteine methyltransferase: mtr.
- L-Selenomethionine <=> Methaneselenol. L-Selenomethionine + H2O <=> Methaneselenol + Ammonia + 2-Oxobutanoate (R04770, EC 4.4.1.1). Catalysed by cystathionine gamma-lyase: 138618746.
- L-Selenomethionine <=> Selenomethionyl-tRNA(Met). ATP + L-Selenomethionine + tRNA(Met) <=> AMP + Diphosphate + Selenomethionyl-tRNA(Met) (R04773, EC 6.1.1.10). Catalysed by methionyl-tRNA synthetase: mars1 (138616560), mars2 (138618478).
- D-Urobilinogen <=> Bilirubin beta-diglucuronide. Bilirubin beta-diglucuronide + 2 H2O + 3 Reduced acceptor <=> D-Urobilinogen + 2 D-Glucuronate + 3 Acceptor (R04979, EC 3.2.1.31). Catalysed by beta-glucuronidase: 138622127.
- GA1 <=> GA2. GA1 + H2O <=> GA2 + D-Galactose (R05112, EC 3.2.1.23). Catalysed by beta-galactosidase: glb1.
- GA2 <=> Lactosylceramide. GA2 + H2O <=> Lactosylceramide + N-Acetyl-D-galactosamine (R03492, EC 3.2.1.52). Catalysed by hexosaminidase: hexb, hexa.
- trans-3-Chloroacrylic acid <=> trans-3-Chloroallyl aldehyde. trans-3-Chloroallyl aldehyde + H2O <=> trans-3-Chloroacrylic acid + 2 H+ (R05237, EC 1.2.1.3). Catalysed by aldehyde dehydrogenase (NAD+): aldh16a1, 138631999, aldh3a2b, 138636739, 138636740.
- trans-3-Chloroallyl aldehyde <=> trans-3-Chloro-2-propene-1-ol. trans-3-Chloro-2-propene-1-ol + NAD+ <=> trans-3-Chloroallyl aldehyde + NADH + H+ (R05233, EC 1.1.1.1). Catalysed by S-(hydroxymethyl)glutathione dehydrogenase / alcohol dehydrogenase: 138622751, 138622753, 138633490.
- cis-3-Chloroacrylic acid <=> cis-3-Chloroallyl aldehyde. cis-3-Chloroallyl aldehyde + H2O <=> cis-3-Chloroacrylic acid + 2 H+ (R05238, EC 1.2.1.3). Catalysed by aldehyde dehydrogenase (NAD+): aldh16a1, 138631999, aldh3a2b, 138636739, 138636740.
- cis-3-Chloroallyl aldehyde <=> cis-3-Chloro-2-propene-1-ol. cis-3-Chloro-2-propene-1-ol + NAD+ <=> cis-3-Chloroallyl aldehyde + NADH + H+ (R05234, EC 1.1.1.1). Catalysed by S-(hydroxymethyl)glutathione dehydrogenase / alcohol dehydrogenase: 138622751, 138622753, 138633490.
- Chloroacetic acid <=> Chloroacetaldehyde. Chloroacetaldehyde + NAD+ + H2O <=> Chloroacetic acid + NADH + H+ (R05286, EC 1.2.1.3). Catalysed by aldehyde dehydrogenase (NAD+): aldh16a1, 138631999, aldh3a2b, 138636739, 138636740.
- cis-2-Chloro-4-carboxymethylenebut-2-en-1,4-olide <=> 2-Chloromaleylacetate. cis-2-Chloro-4-carboxymethylenebut-2-en-1,4-olide + H2O <=> 2-Chloromaleylacetate (R05511, EC 3.1.1.45). Catalysed by carboxymethylenebutenolidase: cmbl.
- Reduced riboflavin <=> Riboflavin. Reduced riboflavin + NADP+ <=> Riboflavin + NADPH + H+ (R05707, EC 1.5.1.30). Catalysed by biliverdin reductase / flavin reductase: blvrb.
- 1-Phosphatidyl-1D-myo-inositol 3,5-bisphosphate <=> 1-Phosphatidyl-1D-myo-inositol 3-phosphate. ATP + 1-Phosphatidyl-1D-myo-inositol 3-phosphate <=> ADP + 1-Phosphatidyl-1D-myo-inositol 3,5-bisphosphate (R05802, EC 2.7.1.150). Catalysed by 1-phosphatidylinositol-3-phosphate 5-kinase: 138634241.
- Sialyl-Tn antigen <=> Tn antigen. CMP-N-acetylneuraminate + Tn antigen <=> CMP + Sialyl-Tn antigen (R05911, EC 2.4.3.3). Catalysed by alpha-N-acetylgalactosaminide alpha-2,6-sialyltransferase (sialyltransferase 7A): st6galnac1.1.
- GT1aalpha <=> GD1a. CMP-N-acetylneuraminate + GD1a <=> CMP + GT1aalpha (R05945). Catalysed by N-acetylgalactosaminide alpha-2,6-sialyltransferase (sialyltransferase 7F): st6galnac6 (138630954).
- GQ1balpha <=> GT1b. CMP-N-acetylneuraminate + GT1b <=> CMP + GQ1balpha (R05951). Catalysed by N-acetylgalactosaminide alpha-2,6-sialyltransferase (sialyltransferase 7F): st6galnac6.
- GD1a <=> GM1b. CMP-N-acetylneuraminate + GM1b <=> CMP + GD1a (R05959, EC 2.4.3.7). Catalysed by N-acetylgalactosaminide alpha-2,6-sialyltransferase (sialyltransferase 7C): st6galnac3; N-acetylgalactosaminide alpha-2,6-sialyltransferase (sialyltransferase 7D): st6galnac4; N-acetylgalactosaminide alpha-2,6-sialyltransferase (sialyltransferase 7E): st6galnac5a (138617481), st6galnac5b (138618932); N-acetylgalactosaminide alpha-2,6-sialyltransferase (sialyltransferase 7F): st6galnac6.
- Forssman antigen <=> Globoside. H2O + Forssman antigen <=> N-Acetyl-D-galactosamine + Globoside (R05966, EC 3.2.1.49). Catalysed by alpha-N-acetylgalactosaminidase: naga (138636036).
- Sialyl-3-paragloboside <=> IV3NeuAc,III3Fuc-nLc4Cer. GDP-L-fucose + Sialyl-3-paragloboside <=> GDP + IV3NeuAc,III3Fuc-nLc4Cer (R06075, EC 2.4.1.-). Catalysed by galactoside alpha-1,3-fucosyltransferase 7: fut7 (138625828), 138633686.
- L-Allothreonine <=> Glycine. L-Allothreonine <=> Glycine + Acetaldehyde (R06171, EC 4.1.2.48). Catalysed by threonine aldolase: tha1.
- 20-HETE <=> Arachidonate. Arachidonate + [Reduced NADPH---hemoprotein reductase] + Oxygen <=> 20-HETE + [Oxidized NADPH---hemoprotein reductase] + H2O (R07041, EC 1.14.14.80). Catalysed by long-chain fatty acid omega-monooxygenase: cyp2u1 (138615609).
- 15(S)-HPETE <=> (15S)-15-Hydroxy-5,8,11-cis-13-trans-eicosatetraenoate. 2 Glutathione + 15(S)-HPETE <=> Glutathione disulfide + (15S)-15-Hydroxy-5,8,11-cis-13-trans-eicosatetraenoate + H2O (R07035, EC 1.11.1.12). Catalysed by phospholipid-hydroperoxide glutathione peroxidase: gpx4a, 138625275.
- 19(S)-HETE <=> Arachidonate. Arachidonate + [Reduced NADPH---hemoprotein reductase] + Oxygen <=> 19(S)-HETE + [Oxidized NADPH---hemoprotein reductase] + H2O (R07046, EC 1.14.14.80). Catalysed by long-chain fatty acid omega-monooxygenase: cyp2u1.
- 1-(1-Alkenyl)-sn-glycero-3-phosphoethanolamine <=> O-1-Alk-1-enyl-2-acyl-sn-glycero-3-phosphoethanolamine. O-1-Alk-1-enyl-2-acyl-sn-glycero-3-phosphoethanolamine + H2O <=> 1-(1-Alkenyl)-sn-glycero-3-phosphoethanolamine + Carboxylate (R07379, EC 3.1.1.4). Catalysed by secretory phospholipase A2: pla2g12a, pla2g12b, 138621521, pla2g3, 138624670, 138625624, 138625676, proca1, pla2g10, 138634647; phospholipase B1, membrane-associated: 138625937, 138626706, 138630231; cytosolic phospholipase A2: pla2g4ab, 138634577, pla2g4f.2; calcium-independent phospholipase A2: pla2g6; HRAS-like suppressor 3: 138618619, 138633371, plaat1l.
- 1-(1-Alkenyl)-sn-glycero-3-phosphoethanolamine <=> 1-(1-Alkenyl)-sn-glycerol. 1-(1-Alkenyl)-sn-glycero-3-phosphoethanolamine + H2O <=> 1-(1-Alkenyl)-sn-glycerol + Ethanolamine phosphate (R07380, EC 3.1.4.-). Catalysed by ectonucleotide pyrophosphatase/phosphodiesterase family member 6: enpp6 (138632975).
- 1-(1-Alkenyl)-sn-glycero-3-phosphoethanolamine <=> 1-(1-Alkenyl)-sn-glycero-3-phosphate. 1-(1-Alkenyl)-sn-glycero-3-phosphoethanolamine + H2O <=> 1-(1-Alkenyl)-sn-glycero-3-phosphate + Ethanolamine (R07388, EC 3.1.4.39). Catalysed by ectonucleotide pyrophosphatase/phosphodiesterase family member 2: enpp2 (138622944), enpp2l (138627743); lysophospholipase D: gdpd3a (138627683), gdpd1 (138634379).
- 4-Fluoromuconolactone <=> 2-Maleylacetate. 4-Fluoromuconolactone + H2O <=> 2-Maleylacetate + Hydrofluoric acid (R08121, EC 3.1.1.45). Catalysed by carboxymethylenebutenolidase: cmbl.
- 9-cis-Retinol <=> 9-cis-Retinal. 9-cis-Retinol + NAD+ <=> 9-cis-Retinal + NADH + H+ (R08382, EC 1.1.1.315). Catalysed by 11-cis-retinol dehydrogenase / 3alpha-hydroxysteroid dehydrogenase: rdh5.
- 9-cis-Retinal <=> 9-cis-Retinoic acid. 9-cis-Retinal + Oxygen + H2O <=> 9-cis-Retinoic acid + Hydrogen peroxide (R08384, EC 1.2.3.1). Catalysed by aldehyde oxidase: aox6.
- 9-cis-Retinal <=> 9-cis-Retinoic acid. 9-cis-Retinal + NAD+ + H2O <=> 9-cis-Retinoic acid + NADH + H+ (R08385, EC 1.2.1.36). Catalysed by retinal dehydrogenase: aldh1a2, 138621574, aldh1a3.
- 9-cis-Retinol <=> 9-cis-Retinal. 9-cis-Retinol + NADP+ <=> 9-cis-Retinal + NADPH + H+ (R08383, EC 1.1.1.-). Catalysed by dehydrogenase/reductase SDR family member 4: dhrs4.
- Allopregnanolone <=> 5alpha-Pregnane-3alpha,17alpha-diol-20-one. Allopregnanolone + [Reduced NADPH---hemoprotein reductase] + Oxygen <=> 5alpha-Pregnane-3alpha,17alpha-diol-20-one + [Oxidized NADPH---hemoprotein reductase] + H2O (R13213, EC 1.14.14.19). Catalysed by steroid 17alpha-monooxygenase / 17alpha-hydroxyprogesterone deacetylase: cyp17a1, cyp17a2.
- N-Acetyl-D-galactosamine <=> N-Acetyl-alpha-D-galactosamine 1-phosphate. N-Acetyl-D-galactosamine + ATP <=> N-Acetyl-alpha-D-galactosamine 1-phosphate + ADP (R08967, EC 2.7.1.157). Catalysed by N-acetylgalactosamine kinase: galk2 (138626492).
- Links Long-chain acyl-CoA and CoA. Long-chain acyl-CoA + H2O <=> Long-chain fatty acid + CoA (R09450, EC 3.1.2.2). Catalysed by acyl-coenzyme A thioesterase 1/2/4: acot20, 138626880; acyl-coenzyme A thioesterase THEM4: them4 (138619473); acyl-coenzyme A thioesterase 7: acot7; acyl-coenzyme A thioesterase MBLAC2: mblac2 (138621647).
- Prostaglandin F2alpha <=> Prostaglandin H2. Thioredoxin + Prostaglandin H2 <=> Thioredoxin disulfide + Prostaglandin F2alpha (R09506, EC 1.11.1.20). Catalysed by prostamide/prostaglandin F2alpha synthase: prxl2b (138616516).
- FADH2 <=> FAD. FAD + NADPH + H+ <=> FADH2 + NADP+ (R09520, EC 1.5.1.30). Catalysed by biliverdin reductase / flavin reductase: blvrb.
- Phosphatidylinositol-3,4,5-trisphosphate <=> 1-Phosphatidyl-1D-myo-inositol 3,4-bisphosphate. Phosphatidylinositol-3,4,5-trisphosphate + H2O <=> 1-Phosphatidyl-1D-myo-inositol 3,4-bisphosphate + Orthophosphate (R09827, EC 3.1.3.36, 3.1.3.86). Catalysed by inositol polyphosphate 5-phosphatase INPP5B/F: ocrl, inpp5b; phosphatidylinositol-3,4,5-trisphosphate 5-phosphatase 1: inpp5d (138624120); phosphatidylinositol-3,4,5-trisphosphate 5-phosphatase 2: inppl1b (138618543), inppl1a (138631804); inositol polyphosphate 5-phosphatase INPP5E: inpp5e; synaptojanin: synj1.
- Leukotriene C4 <=> Leukotriene D4. Leukotriene C4 + H2O <=> Leukotriene D4 + L-Glutamate (R09875, EC 3.4.19.14). Catalysed by gamma-glutamyltranspeptidase / glutathione hydrolase / leukotriene-C4 hydrolase: ggt5a, ggt1a, ggt1b, ggt5b.
- 2,3-Epoxymenaquinone <=> Menaquinol. 2,3-Epoxymenaquinone + Gla protein + H2O <=> Menaquinol + Gla protein precursor + CO2 + Oxygen (R09991, EC 4.1.1.90). Catalysed by vitamin K-dependent gamma-carboxylase: ggcx.
- 2,3-Epoxymenaquinone <=> Menaquinone. 2,3-Epoxymenaquinone + Dithiothreitol <=> Menaquinone + Oxidized dithiothreitol + H2O (R09992, EC 1.17.4.4). Catalysed by vitamin-K-epoxide reductase (warfarin-sensitive): vkorc1, vkorc1l1.
- Linamarin <=> Acetone cyanohydrin. Linamarin + H2O <=> Acetone cyanohydrin + beta-D-Glucose (R10040, EC 3.2.1.21). Catalysed by beta-glucosidase: gba3.
- N-Acetylaspartylglutamate <=> N-Acetyl-L-aspartate. ATP + N-Acetyl-L-aspartate + L-Glutamate <=> ADP + Orthophosphate + N-Acetylaspartylglutamate (R10678, EC 6.3.2.41). Catalysed by beta-citrylglutamate/N-acetylaspartylglutamate synthase: rimkla.
- Very-long-chain (3R)-3-hydroxyacyl-CoA <=> Very-long-chain 3-oxoacyl-CoA. Very-long-chain (3R)-3-hydroxyacyl-CoA + NADP+ <=> Very-long-chain 3-oxoacyl-CoA + NADPH + H+ (R10826, EC 1.1.1.330). Catalysed by 17beta-estradiol 17-dehydrogenase / very-long-chain 3-oxoacyl-CoA reductase: hsd17b12a, hsd17b12b, hsd20b2.
- Very-long-chain (3R)-3-hydroxyacyl-CoA <=> Very-long-chain trans-2,3-dehydroacyl-CoA. Very-long-chain (3R)-3-hydroxyacyl-CoA <=> Very-long-chain trans-2,3-dehydroacyl-CoA + H2O (R10827, EC 4.2.1.134). Catalysed by very-long-chain (3R)-3-hydroxyacyl-CoA dehydratase: hacd1 (138619678), 138624880, 138626734, hacd2 (138635276), hacd4 (138635643).
- 1-Phosphatidyl-1D-myo-inositol 3,5-bisphosphate <=> 1-Phosphatidyl-1D-myo-inositol 5-phosphate. 1-Phosphatidyl-1D-myo-inositol 3,5-bisphosphate + H2O <=> 1-Phosphatidyl-1D-myo-inositol 5-phosphate + Orthophosphate (R10928, EC 3.1.3.95). Catalysed by myotubularin: mtm1; myotubularin-related protein 1/2: mtmr1a (138636603), mtmr2 (138637074); myotubularin-related protein 3/4: mtmr4 (138622011), mtmr3 (138622653); myotubularin-related protein 6/7/8: mtmr7a (138619947), mtmr6 (138624942), 138629903; myotubularin-related protein 14: mtmr14 (138632873).
- 1-Phosphatidyl-1D-myo-inositol 5-phosphate <=> 1-Phosphatidyl-D-myo-inositol 4,5-bisphosphate. ATP + 1-Phosphatidyl-1D-myo-inositol 5-phosphate <=> ADP + 1-Phosphatidyl-D-myo-inositol 4,5-bisphosphate (R05803, EC 2.7.1.149). Catalysed by 1-phosphatidylinositol-5-phosphate 4-kinase: pip4k2aa (138624957), 138630682, 138634672, pip4k2ca (138634772).
- (S)-2-Aminobutanoate <=> 2-Oxobutanoate. (S)-2-Aminobutanoate + 2-Oxoglutarate <=> 2-Oxobutanoate + L-Glutamate (R10991, EC 2.6.1.42). Catalysed by branched-chain amino acid aminotransferase: bcat1, bcat2.
- (S)-2-Aminobutanoate <=> 2-Oxobutanoate. L-Alanine + 2-Oxobutanoate <=> Pyruvate + (S)-2-Aminobutanoate (R10992, EC 2.6.1.44). Catalysed by alanine-glyoxylate transaminase / (R)-3-amino-2-methylpropionate-pyruvate transaminase: 138628019.
- (S)-2-Aminobutanoate <=> gamma-L-Glutamyl-L-2-aminobutyrate. ATP + L-Glutamate + (S)-2-Aminobutanoate <=> ADP + Orthophosphate + gamma-L-Glutamyl-L-2-aminobutyrate (R10993, EC 6.3.2.2). Catalysed by glutamate---cysteine ligase catalytic subunit: gclc; glutamate---cysteine ligase regulatory subunit: gclm.
- gamma-L-Glutamyl-L-2-aminobutyrate <=> Ophthalmate. ATP + gamma-L-Glutamyl-L-2-aminobutyrate + Glycine <=> ADP + Orthophosphate + Ophthalmate (R10994, EC 6.3.2.3). Catalysed by glutathione synthase: gss.
- 1-Phosphatidyl-1D-myo-inositol 3,5-bisphosphate <=> 1-Phosphatidyl-1D-myo-inositol 3-phosphate. 1-Phosphatidyl-1D-myo-inositol 3,5-bisphosphate + H2O <=> 1-Phosphatidyl-1D-myo-inositol 3-phosphate + Orthophosphate (R12124, EC 3.1.3.-). Catalysed by phosphatidylinositol 3,5-bisphosphate 5-phosphatase: fig4a (138619754).
- Polyprenol <=> Dolichol. Dolichol + NADP+ <=> Polyprenol + NADPH + H+ (R12299, EC 1.3.1.94). Catalysed by 3-oxo-5-alpha-steroid 4-dehydrogenase 3 / polyprenol reductase: srd5a3.
- Dolichol <=> Dolichyl phosphate. CTP + Dolichol <=> CDP + Dolichyl phosphate (R01018, EC 2.7.1.108). Catalysed by dolichol kinase: dolk (138631003).
- Dolichol <=> Dolichal. Dolichol + NADP+ <=> Dolichal + NADPH + H+ (R13403, EC 1.1.1.441). Catalysed by polyprenol dehydrogenase [NAD(P)H]: 138620892, dhrsx (138635239).
- Dolichal <=> ditrans,polycis-Polyprenal. Dolichal + NADP+ <=> ditrans,polycis-Polyprenal + NADPH + H+ (R13444, EC 1.3.1.94). Catalysed by 3-oxo-5-alpha-steroid 4-dehydrogenase 3 / polyprenol reductase: srd5a3.
- C22972 <=> C22966 + Hexadecanoic acid. C22972 + H2O <=> C22966 + Hexadecanoic acid (R12687, EC 3.-.-.-). Catalysed by GPI inositol-deacylase: pgap1.
- C22966 <=> C22967. C22966 + H2O <=> C22967 + Unsaturated fatty acid (R13395, EC 3.1.1.-). Catalysed by post-GPI attachment to proteins factor 3: pgap3.
- Daidzin <=> Daidzein. Daidzin + H2O <=> Daidzein + beta-D-Glucose (R13051, EC 3.2.1.21). Catalysed by beta-glucosidase: gba3.
- 5alpha-Pregnane-3,20-dione <=> 5alpha-Pregnan-17alpha-ol-3,20-dione. 5alpha-Pregnane-3,20-dione + [Reduced NADPH---hemoprotein reductase] + Oxygen <=> 5alpha-Pregnan-17alpha-ol-3,20-dione + [Oxidized NADPH---hemoprotein reductase] + H2O (R13212, EC 1.14.14.19). Catalysed by steroid 17alpha-monooxygenase / 17alpha-hydroxyprogesterone deacetylase: cyp17a1, cyp17a2.
- (GalNAc)1 (GlcN)1 (Man)3 (EtN)2 (P)2 (protein)1 (Ino-P)1 <=> (Gal)1 (GalNAc)1 (GlcN)1 (Man)3 (EtN)2 (P)2 (protein)1 (Ino-P)1. UDP-D-galactose + G13350 <=> UDP + G13351 (R13391, EC 2.4.1.62). Catalysed by ganglioside galactosyltransferase: b3galt4.
- Polyprenol <=> ditrans,polycis-Polyprenal. Polyprenol + NAD+ <=> ditrans,polycis-Polyprenal + NADH + H+ (R13402, EC 1.1.1.441). Catalysed by polyprenol dehydrogenase [NAD(P)H]: 138620892, dhrsx.
- 21-Deoxycortisol <=> 11beta-Hydroxyandrost-4-ene-3,17-dione. 21-Deoxycortisol + [Reduced NADPH---hemoprotein reductase] + Oxygen <=> 11beta-Hydroxyandrost-4-ene-3,17-dione + Acetate + [Oxidized NADPH---hemoprotein reductase] + H2O (R13460, EC 1.14.14.32). Catalysed by steroid 17alpha-monooxygenase / 17alpha-hydroxyprogesterone deacetylase: cyp17a1, cyp17a2.
- Acyl-[acyl-carrier protein] + Malonyl-[acyl-carrier protein] <=> 3-Oxoacyl-[acyl-carrier protein] + CO2 + Acyl-carrier protein (R02768, EC 2.3.1.179). Catalysed by 3-oxoacyl-[acyl-carrier-protein] synthase II: oxsm.

Other genes on the map:
- 138624767: ubiquinol-cytochrome c reductase iron-sulfur subunit [K00411; EC 7.1.1.8]
- uqcrfs1 (138632692): ubiquinol-cytochrome c reductase iron-sulfur subunit [K00411; EC 7.1.1.8]
- cyc1 (138629165): ubiquinol-cytochrome c reductase cytochrome c1 subunit [K00413]
- uqcrc1 (138629445): ubiquinol-cytochrome c reductase core subunit 1 [K00414]
- uqcrc2b (138616823): ubiquinol-cytochrome c reductase core subunit 2 [K00415]
- uqcrc2a (138623316): ubiquinol-cytochrome c reductase core subunit 2 [K00415]
- uqcrh (138618947): ubiquinol-cytochrome c reductase subunit 6 [K00416]
- 138629007: ubiquinol-cytochrome c reductase subunit 6 [K00416]
- uqcrq (138620104): ubiquinol-cytochrome c reductase subunit 8 [K00418]
- uqcr10 (138629804): ubiquinol-cytochrome c reductase subunit 9 [K00419]
- 138618887: ubiquinol-cytochrome c reductase subunit 10 [K00420]
- uqcr11 (138625302): ubiquinol-cytochrome c reductase subunit 10 [K00420]
- scd (138617137): stearoyl-CoA desaturase (Delta-9 desaturase) [K00507; EC 1.14.19.1]
- scdb (138617613): stearoyl-CoA desaturase (Delta-9 desaturase) [K00507; EC 1.14.19.1]
- 138631593: galactosylgalactosylxylosylprotein 3-beta-glucuronosyltransferase 1 [K00735; EC 2.4.1.135]
- b3gat1b (138635306): galactosylgalactosylxylosylprotein 3-beta-glucuronosyltransferase 1 [K00735; EC 2.4.1.135]
- 138626123: beta-galactoside alpha-2,6-sialyltransferase (sialyltransferase 2) [K00779; EC 2.4.3.1]
- glceb (138625001): heparosan-N-sulfate-glucuronate 5-epimerase [K01793; EC 5.1.3.17]
- atp5pb (138615379): F-type H+-transporting ATPase subunit b [K02127]
- 138620489: F-type H+-transporting ATPase subunit c [K02128]
- atp5mc3a (138623215): F-type H+-transporting ATPase subunit c [K02128]
- atp5mc1 (138627532): F-type H+-transporting ATPase subunit c [K02128]
- atp5mf (138622513): F-type H+-transporting ATPase subunit f [K02130]
- atp5pf (138634910): F-type H+-transporting ATPase subunit 6 [K02131]
- 138621496: F-type H+-transporting ATPase subunit alpha [K02132]
- atp5f1a (138630968): F-type H+-transporting ATPase subunit alpha [K02132]
- atp5f1b (138634281): F-type H+-transporting ATPase subunit beta [K02133; EC 7.1.2.2]
- atp5f1d (138618854): F-type H+-transporting ATPase subunit delta [K02134]
- atp5f1e (138618208): F-type H+-transporting ATPase subunit epsilon [K02135]
- atp5f1c (138632291): F-type H+-transporting ATPase subunit gamma [K02136]
- atp5po (138620119): F-type H+-transporting ATPase subunit O [K02137]
- atp5pd (138614639): F-type H+-transporting ATPase subunit d [K02138]
- atp5mg (138622151): F-type H+-transporting ATPase subunit g [K02140]
- atp6v1h (138617360): V-type H+-transporting ATPase subunit H [K02144]
- atp6v1ab (138623841): V-type H+-transporting ATPase subunit A [K02145; EC 7.1.2.2]
- 138629504: V-type H+-transporting ATPase subunit A [K02145; EC 7.1.2.2]
- atp6v1b2b (138622304): V-type H+-transporting ATPase subunit B [K02147]
- atp6v1b2a (138635506): V-type H+-transporting ATPase subunit B [K02147]
- atp6v1c1b (138619813): V-type H+-transporting ATPase subunit C [K02148]
- 138635004: V-type H+-transporting ATPase subunit C [K02148]
- 138635933: V-type H+-transporting ATPase subunit C [K02148]
- atp6v1d (138626724): V-type H+-transporting ATPase subunit D [K02149]
- atp6v1e1a (138624800): V-type H+-transporting ATPase subunit E [K02150]
- atp6v1e1b (138631063): V-type H+-transporting ATPase subunit E [K02150]
- atp6v1f (138636223): V-type H+-transporting ATPase subunit F [K02151]
- atp6v1g1 (138622275): V-type H+-transporting ATPase subunit G [K02152]
- atp6v0e2 (138615713): V-type H+-transporting ATPase subunit e [K02153]
- atp6v0e1 (138619903): V-type H+-transporting ATPase subunit e [K02153]
- atp6v0a1b (138614591): V-type H+-transporting ATPase subunit a [K02154]
- atp6v0a2a (138623155): V-type H+-transporting ATPase subunit a [K02154]
- atp6v0a1a (138627034): V-type H+-transporting ATPase subunit a [K02154]
- atp6v0a2b (138627325): V-type H+-transporting ATPase subunit a [K02154]
- tcirg1b (138634434): V-type H+-transporting ATPase subunit a [K02154]
- atp6v0cb (138616936): V-type H+-transporting ATPase 16kDa proteolipid subunit [K02155]
- atp6v0ca (138627682): V-type H+-transporting ATPase 16kDa proteolipid subunit [K02155]
- cox11 (138614345): cytochrome c oxidase assembly protein subunit 11 [K02258]
- cox17 (138629579): cytochrome c oxidase assembly protein subunit 17 [K02260]
- cox4i1 (138618103): cytochrome c oxidase subunit 4 [K02263]
- cox4i2 (138626618): cytochrome c oxidase subunit 4 [K02263]
- cox5b2 (138616026): cytochrome c oxidase subunit 5b [K02265]
- cox5ba (138622293): cytochrome c oxidase subunit 5b [K02265]
- cox6a1 (138625620): cytochrome c oxidase subunit 6a [K02266]
- cox6a2 (138632168): cytochrome c oxidase subunit 6a [K02266]
- cox6b1 (138616867): cytochrome c oxidase subunit 6b [K02267]
- cox6b2 (138619347): cytochrome c oxidase subunit 6b [K02267]
- 138627761: cytochrome c oxidase subunit 6b [K02267]
- cox6c (138629154): cytochrome c oxidase subunit 6c [K02268]
- 138635992: cytochrome c oxidase subunit 7A-related protein, mitochondrial-like [K02270]
- cox7b (138627394): cytochrome c oxidase subunit 7b [K02271]
- cox7c (138621688): cytochrome c oxidase subunit 7c [K02272]
- 138630535: cytochrome c oxidase subunit 8 [K02273]
- cox8b (138633412): cytochrome c oxidase subunit 8 [K02273]
- cox8a (138635793): cytochrome c oxidase subunit 8 [K02273]
- 138636810: cytochrome c oxidase subunit 8 [K02273]
- fuom (138632374): L-fucose mutarotase [K02431; EC 5.1.3.29]
- ndst1b (138633654): heparan sulfate N-deacetylase/N-sulfotransferase NDST1 [K02576; EC 3.5.1.-, 2.8.2.8]
- ndst2a (138635206): heparan sulfate N-deacetylase/N-sulfotransferase NDST2 [K02577; EC 3.5.1.-, 2.8.2.8]
- ndst3 (138620376): heparan sulfate N-deacetylase/N-sulfotransferase NDST4 [K02579; EC 3.5.1.-, 2.8.2.8]
- slc33a1 (138624667): MFS transporter, PAT family, solute carrier family 33 (acetyl-CoA transportor), member 1 [K03372; EC 2.3.1.-]
- atp6v0b (138617344): V-type H+-transporting ATPase 21kDa proteolipid subunit [K03661]
- atp6ap1b (138628101): V-type H+-transporting ATPase S1 subunit [K03662]
- ndufs4 (138626317): NADH dehydrogenase (ubiquinone) Fe-S protein 4 [K03937]
- ndufs5 (138631677): NADH dehydrogenase (ubiquinone) Fe-S protein 5 [K03938]
- ndufs6 (138623702): NADH dehydrogenase (ubiquinone) Fe-S protein 6 [K03939]
- ndufa1 (138618497): NADH dehydrogenase (ubiquinone) 1 alpha subcomplex subunit 1 [K03945]
- ndufa2 (138634990): NADH dehydrogenase (ubiquinone) 1 alpha subcomplex subunit 2 [K03946]
- ndufa3 (138619411): NADH dehydrogenase (ubiquinone) 1 alpha subcomplex subunit 3 [K03947]
- 138616351: NADH dehydrogenase (ubiquinone) 1 alpha subcomplex subunit 4 [K03948]
- coxfa4b (138616995): NADH dehydrogenase (ubiquinone) 1 alpha subcomplex subunit 4 [K03948]
- ndufa4l2a (138618222): NADH dehydrogenase (ubiquinone) 1 alpha subcomplex subunit 4 [K03948]
- coxfa4a (138631357): NADH dehydrogenase (ubiquinone) 1 alpha subcomplex subunit 4 [K03948]
- ndufa5 (138633813): NADH dehydrogenase (ubiquinone) 1 alpha subcomplex subunit 5 [K03949]
- ndufa6 (138622464): NADH dehydrogenase (ubiquinone) 1 alpha subcomplex subunit 6 [K03950]
- ndufa7 (138623051): NADH dehydrogenase (ubiquinone) 1 alpha subcomplex subunit 7 [K03951]
- ndufa8 (138623455): NADH dehydrogenase (ubiquinone) 1 alpha subcomplex subunit 8 [K03952]
- ndufa9a (138624803): NADH dehydrogenase (ubiquinone) 1 alpha subcomplex subunit 9 [K03953]
- ndufa10 (138633929): NADH dehydrogenase (ubiquinone) 1 alpha subcomplex subunit 10 [K03954]
- 138627592: NADH dehydrogenase (ubiquinone) 1 alpha/beta subcomplex 1, acyl-carrier protein [K03955]
- ndufa11 (138637314): NADH dehydrogenase (ubiquinone) 1 alpha subcomplex subunit 11 [K03956]
- 138626726: NADH dehydrogenase (ubiquinone) 1 beta subcomplex subunit 1 [K03957]
- ndufb2 (138628194): NADH dehydrogenase (ubiquinone) 1 beta subcomplex subunit 2 [K03958]
- ndufb3 (138636995): NADH dehydrogenase (ubiquinone) 1 beta subcomplex subunit 3 [K03959]
- ndufb4 (138624931): NADH dehydrogenase (ubiquinone) 1 beta subcomplex subunit 4 [K03960]
- ndufb5 (138618778): NADH dehydrogenase (ubiquinone) 1 beta subcomplex subunit 5 [K03961]
- ndufb6 (138630796): NADH dehydrogenase (ubiquinone) 1 beta subcomplex subunit 6 [K03962]
- ndufb7 (138630356): NADH dehydrogenase (ubiquinone) 1 beta subcomplex subunit 7 [K03963]
- ndufb8 (138617139): NADH dehydrogenase (ubiquinone) 1 beta subcomplex subunit 8 [K03964]
- ndufb9 (138627802): NADH dehydrogenase (ubiquinone) 1 beta subcomplex subunit 9 [K03965]
- ndufb10 (138629696): NADH dehydrogenase (ubiquinone) 1 beta subcomplex subunit 10 [K03966]
- ndufc2 (138625987): NADH dehydrogenase (ubiquinone) 1 subunit C2 [K03968]
- gpaa1 (138617267): GPI-anchor transamidase subunit GAA1 [K05289]
- pigk (138617480): GPI-anchor transamidase subunit K [K05290]
- pigs (138634620): GPI-anchor transamidase subunit S [K05291]
- pigt (138615426): GPI-anchor transamidase subunit T [K05292]
- pigu (138629160): GPI-anchor transamidase subunit U [K05293]
- 138623226: cytochrome c-like [K08738]
- b4galnt3b (138628250): beta-1,4-N-acetylgalactosaminyltransferase 3 [K09656; EC 2.4.1.244]
- b4galnt4a (138622802): beta-1,4-N-acetylgalactosaminyltransferase 4 [K09657; EC 2.4.1.244]
- chst10 (138620810): carbohydrate 3-sulfotransferase 10 [K09674; EC 2.8.2.-]
- b3gat2 (138615951): galactosylgalactosylxylosylprotein 3-beta-glucuronosyltransferase 2 [K10157; EC 2.4.1.135]
- ndufb11 (138614944): NADH dehydrogenase (ubiquinone) 1 beta subcomplex subunit 11 [K11351]
- ndufa12 (138621972): NADH dehydrogenase (ubiquinone) 1 alpha subcomplex subunit 12 [K11352]
- ndufa13 (138625324): NADH dehydrogenase (ubiquinone) 1 alpha subcomplex subunit 13 [K11353]
- pdhx (138622817): dihydrolipoamide dehydrogenase-binding protein of pyruvate dehydrogenase complex [K13997]
- pfkfb1 (138628100): 6-phosphofructo-2-kinase / fructose-2,6-biphosphatase 1 [K19028; EC 2.7.1.105, 3.1.3.46]
- 138637283: 6-phosphofructo-2-kinase / fructose-2,6-biphosphatase 1 [K19028; EC 2.7.1.105, 3.1.3.46]
- pfkfb2b (138616696): 6-phosphofructo-2-kinase / fructose-2,6-biphosphatase 2 [K19029; EC 2.7.1.105, 3.1.3.46]
- 138635457: 6-phosphofructo-2-kinase / fructose-2,6-biphosphatase 2 [K19029; EC 2.7.1.105, 3.1.3.46]
- pfkfb4b (138626257): 6-phosphofructo-2-kinase / fructose-2,6-biphosphatase 4 [K19030; EC 2.7.1.105, 3.1.3.46]
- pfkfb4a (138629483): 6-phosphofructo-2-kinase / fructose-2,6-biphosphatase 4 [K19030; EC 2.7.1.105, 3.1.3.46]

Modules complete in this genome:
- Steroid hormone biosynthesis, cholesterol => pregnenolone => progesterone (M00107)
- C21-Steroid hormone biosynthesis, progesterone => cortisol/cortisone (M00109)
- C19/C18-Steroid hormone biosynthesis, pregnenolone => androstenedione => estrone (M00110)
- Serine biosynthesis, glycerate-3P => serine (M00020)
- GABA (gamma-Aminobutyrate) shunt (M00027)
- Thyroid hormone biosynthesis, tyrosine => triiodothyronine/thyroxine (M00043)
- C10-C20 isoprenoid biosynthesis, non-plant eukaryotes (M00367)
- Urea cycle (M00029)
- Methionine degradation (M00035)
- Ubiquinone biosynthesis, eukaryotes, 4-hydroxybenzoate + polyprenyl-PP => ubiquinone (M00128)
- Pyrimidine degradation, uracil => beta-alanine, thymine => 3-aminoisobutanoate (M00046)
- De novo purine biosynthesis, PRPP + glutamine => IMP (M00048)
- Adenine ribonucleotide biosynthesis, IMP => ADP,ATP (M00049)
- Guanine ribonucleotide biosynthesis, IMP => GDP,GTP (M00050)
- Pyrimidine ribonucleotide biosynthesis, UMP => UDP/UTP,CDP/CTP (M00052)
- Inositol phosphate metabolism, PI=> PIP2 => Ins(1,4,5)P3 => Ins(1,3,4,5)P4 (M00130)
- Inositol phosphate metabolism, Ins(1,3,4,5)P4 => Ins(1,3,4)P3 => myo-inositol (M00131)
- Inositol phosphate metabolism, Ins(1,3,4)P3 => phytate (M00132)
- Polyamine biosynthesis, arginine => ornithine => putrescine (M00134)
- Lysine degradation, lysine => saccharopine => acetoacetyl-CoA (M00032)
- Methionine salvage pathway (M00034)
- Leucine degradation, leucine => acetoacetate + acetyl-CoA (M00036)
- beta-Oxidation, acyl-CoA synthesis (M00086)
- GABA biosynthesis, eukaryotes, putrescine => GABA (M00135)
- Lactosylceramide biosynthesis (M00066)
- C1-unit interconversion, eukaryotes (M00141)
- N-glycan precursor biosynthesis (M00055)
- Glycosaminoglycan biosynthesis, linkage tetrasaccharide (M00057)
- Glycosaminoglycan biosynthesis, chondroitin sulfate backbone (M00058)
- Glycosaminoglycan biosynthesis, heparan sulfate backbone (M00059)
- Cysteine biosynthesis, homocysteine + serine => cysteine (M00338)
- Melatonin biosynthesis, animals, tryptophan => serotonin => melatonin (M00037)
- Tryptophan metabolism, tryptophan => kynurenine => 2-aminomuconate (M00038)
- Catecholamine biosynthesis, tyrosine => dopamine => noradrenaline => adrenaline (M00042)
- Histidine degradation, histidine => N-formiminoglutamate => glutamate (M00045)
- Creatine pathway (M00047)
- NADH dehydrogenase (ubiquinone) Fe-S protein/flavoprotein complex, mitochondria (M00143)
- NADH dehydrogenase (ubiquinone) 1 alpha subcomplex (M00146)
- Citrate cycle, first carbon oxidation, oxaloacetate => 2-oxoglutarate (M00010)
- Glycolysis, core module involving three-carbon compounds (M00002)
- Gluconeogenesis, oxaloacetate => fructose-6P (M00003)
- PRPP biosynthesis, ribose-5P => PRPP (M00005)
- Pentose phosphate pathway, oxidative phase, glucose-6P => ribulose-5P (M00006)
- Glycolysis (Embden-Meyerhof pathway), glucose => pyruvate (M00001)
- Glutathione biosynthesis, glutamate => glutathione (M00118)
- Fatty acid elongation in endoplasmic reticulum (M00415)
- Pentose phosphate pathway, non-oxidative phase, fructose-6P => ribose-5P (M00007)
- Cholecalciferol biosynthesis (M00103)
- Glucuronate pathway (uronate pathway) (M00014)
- Proline biosynthesis, glutamate => proline (M00015)
- Coenzyme A biosynthesis, pantothenate => CoA (M00120)
- C5 isoprenoid biosynthesis, mevalonate pathway (M00095)
- Acylglycerol degradation (M00098)
- Sphingosine biosynthesis (M00099)
- Cholesterol biosynthesis, FPP => cholesterol (M00101)
- Propanoyl-CoA metabolism, propanoyl-CoA => succinyl-CoA (M00741)
- Purine degradation, xanthine => urea (M00546)
- UDP-Glc biosynthesis, Glc => UDP-Glc (M00549)
- Betaine biosynthesis, choline => betaine (M00555)
- Glycine cleavage system (M00621)
- Galactose degradation, Leloir pathway, galactose => alpha-D-glucose-1P (M00632)
- UDP-Gal biosynthesis, Gal => UDP-Gal (M00554)
- Sulfoglycolipids biosynthesis, ceramide/1-alkyl-2-acylglycerol => sulfatide/seminolipid (M00067)
- Glycosphingolipid biosynthesis, ganglio series, LacCer => GT3 (M00069)
- Glycosphingolipid biosynthesis, lacto-series, LacCer => Lc4Cer (M00070)
- Glycosphingolipid biosynthesis, neolacto-series, LacCer => nLc4Cer (M00071)
- N-glycosylation by oligosaccharyltransferase (M00072)
- N-glycan precursor trimming (M00073)
- N-glycan biosynthesis, complex type (M00075)
- Dermatan sulfate degradation (M00076)
- Chondroitin sulfate degradation (M00077)
- V-type ATPase, eukaryotes (M00160)
- Heparan sulfate degradation (M00078)
- Keratan sulfate degradation (M00079)
- Fatty acid biosynthesis, initiation (M00082)
- Fatty acid biosynthesis, elongation (M00083)
- Pyruvate oxidation, pyruvate => acetyl-CoA (M00307)
- Fatty acid elongation in mitochondria (M00085)
- beta-Oxidation (M00087)
- Triacylglycerol biosynthesis (M00089)
- Phosphatidylcholine (PC) biosynthesis, choline => PC (M00090)
- Phosphatidylcholine (PC) biosynthesis, PE => PC (M00091)
- Phosphatidylethanolamine (PE) biosynthesis, ethanolamine => PE (M00092)
- Ceramide biosynthesis (M00094)
- beta-Oxidation, peroxisome, VLCFA (M00861)
- Fatty acid biosynthesis in mitochondria, animals (M00873)
- Heme biosynthesis, animals and fungi, glycine => heme (M00868)
- Tetrahydrobiopterin biosynthesis, GTP => BH4 (M00842)
- Arginine biosynthesis, ornithine => arginine (M00844)
- Glycogen degradation, glycogen => glucose-6P (M00855)
- Glycogen biosynthesis, glucose-1P => glycogen/starch (M00854)
- Lipoic acid biosynthesis, eukaryotes, octanoyl-ACP => dihydrolipoyl-H (M00882)
- Lipoic acid biosynthesis, animals and bacteria, octanoyl-ACP => dihydrolipoyl-H => dihydrolipoyl-E2 (M00883)
- Molybdenum cofactor biosynthesis, GTP => molybdenum cofactor (M00880)
- UDP-GlcNAc biosynthesis, eukaryotes, Fru-6P => UDP-GlcNAc (M00892)
- O-glycan biosynthesis, mannose type (core M3) (M00872)
- Pyrimidine deoxyribonucleotide biosynthesis, UDP => dTTP (M00938)
- Proline degradation, proline => glutamate (M00970)
- Proline metabolism (M00972)
- Guanine ribonucleotide degradation, GMP => Urate (M00959)
- CMP-Neu5Ac/Neu5Gc biosynthesis, animals, UDP-GlcNAc => CMP-Neu5Ac => CMP-Neu5Gc (M00955)
- Betaine metabolism, animals, betaine => glycine (M00974)
- Adenine ribonucleotide degradation, AMP => Urate (M00958)
- NAD biosynthesis, tryptophan => quinolinate => NAD (M00912)
- GDP-L-Fuc biosynthesis, GDP-Man => GDP-L-Fuc (M01016)
- GPI-anchor remodeling (M00983)
- UDP-GlcNAc biosynthesis, GlcNAc => UDP-GlcNAc (M01003)
- GDP-Man biosynthesis, Man => GDP-Man (M01015)
- GDP-Man biosynthesis, Fru-6P => GDP-Man (M01000)
- C19-Steroid hormone biosynthesis, pregnenolone => testosterone => dihydrotestosterone (M00976)
